One subsystem of . (ModelSEED/MicrobiomeNotebooks), a genome-scale metabolic model of Agathobacter rectalis ATCC 33656: 10 reactions and 6 genes.
The model file names no subsystems; reactions are grouped by the subsystem or pathway that their identifiers have in BiGG, VMH, KEGG or MetaCyc, so a group may be only a fragment of its pathway.

- GSH + Formaldehyde ⇌ S-(Hydroxymethyl)glutathione in the cytosol. S-(hydroxymethyl)glutathione synthase (EC 4.4.1.22), no gene assigned.
- ATP + L-Threonine + 7-mercaptoheptanoic acid → ADP + Phosphate + H+ + 7-mercaptoheptanoylthreonine in the cytosol. 7-mercaptoheptanoylthreonine synthase, no gene assigned.
- 7-mercaptoheptanoylthreonine + ATP → ADP + HTP in the cytosol. coenzyme b synthatse (EC 2.7.1.-), no gene assigned.
- 7,8-didemethyl-8-hydroxy-5-deazariboflavin + lactyl-(2)-diphospho-(5')-guanosine → H+ + GMP + 10-[(2S,3S,4R)-5-{[(1S)-1-carboxylatoethyl phosphonato]oxy}-2,3,4-trihydroxypentyl]-8-hydroxy- 2,4-dioxo-2H,3H,4H,10H-pyrimido[4,5-b]quinolin-3-ide in the cytosol. (2S)-lactyl-2-diphospho-5'-guanosine:7,8-didemethyl-8-hydroxy-5-deazariboflavin lactylphosphotransferase (EC 2.7.8.28), no gene assigned.
- 10-[(2S,3S,4R)-5-{[(1S)-1-carboxylatoethyl phosphonato]oxy}-2,3,4-trihydroxypentyl]-8-hydroxy- 2,4-dioxo-2H,3H,4H,10H-pyrimido[4,5-b]quinolin-3-ide + L-Glutamate + GTP → Coenzyme F420-1 + Phosphate + GDP + H+ in the cytosol. L-glutamate:coenzyme F420-0 ligase (GDP-forming) (EC 6.3.2.31), no gene assigned.
- L-Glutamate + GTP + Coenzyme F420-1 → Phosphate + GDP + H+ + Coenzyme F420 in the cytosol. L-glutamate:coenzyme F420-1 ligase (GDP-forming) (EC 6.3.2.34), no gene assigned.
- Coenzyme F420 + ATP + L-Glutamate → ADP + Phosphate + H+ + 5-O-({[(2S)-1-{[(1S)-1-carboxylato-4-{[(1S)-1-carboxylato-4-{[(1S)-1,3-dicarboxylatopropyl]amino}-4-oxobutyl]amino}-4-oxobutyl]amino}-1-oxopropan-2-yl]oxy}phosphinato)-1-deoxy-1-(8-hydroxy-2,4-dioxo-2H-pyrimido[4,5-b]quinolin-3-id-10(4H)-yl)-D-ribitol in the cytosol. L-glutamate:coenzyme gamma-F420-2 (ADP-forming) (EC 6.3.2.32), no gene assigned.
- ATP + D-fructose-6-phosphate → ADP + H+ + D-fructose-1,6-bisphosphate in the cytosol. ATP:D-fructose-6-phosphate 1-phosphotransferase (EC 2.7.1.11), encoded by PDNKFB_01615 or PDNKFB_06945 or PDNKFB_10285.
- H2O + D-fructose-1,6-bisphosphate → Phosphate + D-fructose-6-phosphate in the cytosol. D-Fructose-1,6-bisphosphate 1-phosphohydrolase (EC 3.1.3.11), encoded by PDNKFB_05125 or PDNKFB_07600.
- D-fructose-1,6-bisphosphate ⇌ Glycerone-phosphate + Glyceraldehyde3-phosphate in the cytosol. D-fructose-1,6-bisphosphate D-glyceraldehyde-3-phosphate-lyase (glycerone-phosphate-forming) (EC 4.1.2.13), encoded by PDNKFB_08605.

Subsystem: Methane metabolism